Fatty Acid Degradation in uncultured Ruminococcus sp.
Subsystem of 165186.0 (lanl/friendlyNets), a genome-scale metabolic model of uncultured Ruminococcus sp.. It holds 11 reactions and 10 genes.
The model file names no subsystems; reactions are grouped by the subsystem or pathway that their identifiers have in BiGG, VMH, KEGG or MetaCyc, so a group may be only a fragment of its pathway.

1. Octanoyl-CoA:oxygen 2-oxidoreductase (rxn02679_c0), EC 1.3.3.6, 1.3.99.-, 1.3.99.13
   FAD + Octanoyl-CoA + H+ ⇌ FADH2 + (2E)-Octenoyl-CoA  (cytosol)
   Genes: SCI14569.1 or SCJ63900.1

2. (S)-3-Hydroxybutanoyl-CoA:NAD+ oxidoreductase (rxn01451_c0), EC 1.1.1.211, 1.1.1.35
   NAD + (S)-3-Hydroxybutyryl-CoA ⇌ NADH + H+ + Acetoacetyl-CoA  (cytosol)
   Genes: SCJ02073.1 or SCJ08258.1

3. Acetyl-CoA:acetyl-CoA C-acetyltransferase (rxn00178_c0), EC 2.3.1.9
   2 Acetyl-CoA ⇌ CoA + Acetoacetyl-CoA  (cytosol)
   Genes: SCI99650.1 or SCI99650.1 or SCI99596.1

4. Lauroyl-CoA:(acceptor) 2,3-oxidoreductase (rxn02720_c0), EC 1.3.3.6, 1.3.99.-, 1.3.99.13
   Lauroyl-CoA + FAD + H+ ⇌ (2E)-Dodecenoyl-CoA + FADH2  (cytosol)
   Genes: SCI14569.1 or SCJ63900.1

5. Decanoyl-CoA:(acceptor) 2,3-oxidoreductase (rxn03253_c0), EC 1.3.3.6, 1.3.99.-, 1.3.99.13
   Decanoyl-CoA + FAD + H+ ⇌ FADH2 + (2E)-Decenoyl-CoA  (cytosol)
   Genes: SCI14569.1 or SCJ63900.1

6. Glutaryl-CoA:(acceptor) 2,3-oxidoreductase (decarboxylating) (rxn01802_c0), EC 1.3.99.7
   Glutaryl-CoA + FAD + H+ → CO2 + Crotonyl-CoA + FADH2  (cytosol)
   Genes: SCI14569.1 or SCJ63900.1

7. Butanoyl-CoA:oxygen 2-oxidoreductase (rxn00872_c0), EC 1.3.3.6, 1.3.8.1, 1.3.99.-
   Crotonyl-CoA + FADH2 → FAD + H+ + Butyryl-CoA  (cytosol)
   Genes: SCI14569.1 or SCJ63900.1 or SCI62453.1 or SCI89398.1 or SCI88542.1 or SCI12727.1

8. (S)-3-Hydroxybutanoyl-CoA hydro-lyase (rxn02167_c0), EC 4.2.1.-, 4.2.1.17, 4.2.1.55
   (S)-3-Hydroxybutyryl-CoA ⇌ H2O + Crotonyl-CoA  (cytosol)
   Genes: SCJ08258.1

9. Tetradecanoyl-CoA:(acceptor) 2,3-oxidoreductase (rxn02803_c0), EC 1.3.3.6, 1.3.99.-, 1.3.99.13
   FAD + H+ + Myristoyl-CoA ⇌ (2E)-Tetradecenoyl-CoA + FADH2  (cytosol)
   Genes: SCI14569.1 or SCJ63900.1

10. Palmitoyl-CoA:oxygen 2-oxidoreductase (rxn00946_c0), EC 1.3.3.6, 1.3.8.9, 1.3.99.-
   FAD + H+ + Palmitoyl-CoA ⇌ FADH2 + (2E)-Hexadecenoyl-CoA  (cytosol)
   Genes: SCI14569.1 or SCJ63900.1

11. Hexanoyl-CoA:(acceptor) 2,3-oxidoreductase (rxn03251_c0), EC 1.3.3.6, 1.3.8.1, 1.3.99.-
   FAD + H+ + Hexanoyl-CoA ⇌ (2E)-Hexenoyl-CoA + FADH2  (cytosol)
   Genes: SCI14569.1 or SCJ63900.1

Genes: SCI14569.1, SCJ63900.1, SCJ02073.1, SCJ08258.1, SCI99650.1, SCI99596.1, SCI62453.1, SCI89398.1, SCI88542.1, SCI12727.1